Pentose phosphate pathway in Lactobacillus delbrueckii subsp. lactis DSM 20072
Subsystem of Lactobacillus delbrueckii subsp. lactis DSM 20072 (Tjmoutinho/Lactobacillus), a genome-scale metabolic model of Lactobacillus delbrueckii subsp. lactis DSM 20072. It holds 12 reactions and 12 genes.
The model file names no subsystems; reactions are grouped by the subsystem or pathway that their identifiers have in BiGG, VMH, KEGG or MetaCyc, so a group may be only a fragment of its pathway.

1. ATP:D-ribose 5-phosphotransferase (rxn00772_c), EC 2.7.1.15
   ATP + D-Ribose ⇌ ADP + H+ + ribose-5-phosphate  (cytosol)
   Genes: 888027_._3_._peg_._1463

2. ATP:D-ribose-5-phosphate diphosphotransferase (rxn00770_c), EC 2.7.6.1
   ATP + ribose-5-phosphate ⇌ AMP + H+ + PRPP  (cytosol)
   Genes: 888027_._3_._peg_._1294 or 888027_._3_._peg_._867

3. D-Ribose 1,5-phosphomutase (rxn00778_c), EC 5.4.2.2, 5.4.2.7
   Ribose 1-phosphate ⇌ ribose-5-phosphate  (cytosol)
   Genes: 888027_._3_._peg_._1176

4. ATP:(R)-glycerate 2-phosphotransferase (rxn08647_c), EC 2.7.1.-, 2.7.1.165, 2.7.1.31
   ATP + Glycerate ⇌ ADP + H+ + 2-Phospho-D-glycerate  (cytosol)
   Genes: 888027_._3_._peg_._984

5. Deoxyribokinase (rxn01987_c), EC 2.7.1.15
   ADP + H+ + deoxyribose-5-phosphate ⇌ ATP + Thyminose  (cytosol)
   Genes: 888027_._3_._peg_._1463

6. beta-D-Glucose-6-phosphate:NADP+ 1-oxoreductase (rxn01975_c), EC 1.1.1.49
   NADP + beta-D-Glucose 6-phosphate ⇌ NADPH + H+ + 6-phospho-D-glucono-1-5-lactone  (cytosol)
   Genes: 888027_._3_._peg_._515

7. 6-Phospho-D-glucono-1,5-lactone lactonohydrolase (rxn01476_c), EC 3.1.1.31
   H2O + 6-phospho-D-glucono-1-5-lactone → H+ + 6-Phospho-D-gluconate  (cytosol)
   Genes: 888027_._3_._peg_._1514 or 888027_._3_._peg_._1515

8. 6-Phospho-D-gluconate:NADP+ 2-oxidoreductase (decarboxylating) (rxn01115_c), EC 1.1.1.351, 1.1.1.44
   NADP + 6-Phospho-D-gluconate → NADPH + CO2 + D-Ribulose5-phosphate  (cytosol)
   Genes: 888027_._3_._peg_._1015

9. D-Ribulose-5-phosphate 3-epimerase (rxn01116_c), EC 5.1.3.1
   D-Ribulose5-phosphate ⇌ D-Xylulose5-phosphate  (cytosol)
   Genes: 888027_._3_._peg_._1464 or 888027_._3_._peg_._811

10. D-Xylulose 5-phosphate D-glyceraldehyde-3-phosphate-lyase (adding phosphate; acetyl-phosphate-forming) (rxn01187_c), EC 4.1.2.22, 4.1.2.9
   Phosphate + D-Xylulose5-phosphate → H2O + Glyceraldehyde3-phosphate + Acetylphosphate  (cytosol)
   Genes: 888027_._3_._peg_._1468

11. Sedoheptulose-7-phosphate:D-glyceraldehyde-3-phosphate glycolaldehyde transferase (rxn01200_c), EC 2.2.1.1
   Glyceraldehyde3-phosphate + Sedoheptulose7-phosphate → ribose-5-phosphate + D-Xylulose5-phosphate  (cytosol)

12. D-ribose-5-phosphate aldose-ketose-isomerase (rxn00777_c), EC 5.3.1.6
   D-Ribulose5-phosphate → ribose-5-phosphate  (cytosol)